Carnitine shuttle in Mus musculus
Subsystem of mitoMAP (conservative Mouse-GEM GPR patch) (james-os/Metabolic-pipeline), a genome-scale metabolic model of Mus musculus. It holds 6 reactions and 28 genes.

1. FACOAL160i ATP + Hexadecanoic acid + CoA --> AMP + Palmitoyl-CoA + Diphosphate
   ATP + CoA + Hexadecanoic acid => AMP + Palmitoyl-CoA + Diphosphate  (cytosol)
   Genes: Acsl1 or Acsl3 or Acsl4 or Acsbg1 or Acsl6 or Acsl5 or Acsbg2 or ENSG00000151726 or ENSG00000123983 or ENSG00000068366 or ENSG00000103740 or ENSG00000164398 or ENSG00000197142 or ENSG00000130377

2. C160CPT1 Palmitoyl-CoA + L-Carnitine --> CoA + L-Palmitoylcarnitine, EC 2.3.1.21
   L-Carnitine + Palmitoyl-CoA <=> CoA + L-Palmitoylcarnitine  (cytosol)
   Genes: ((Cpt1b or ENSG00000205560) or Cpt1a) or Cpt1c

3. r2435 carnitine carrier - Carnitine out, acyl carnitine in
   L-Carnitine [mitochondrion] + L-Palmitoylcarnitine [cytosol] <=> L-Carnitine [cytosol] + L-Palmitoylcarnitine [mitochondrion]
   Genes: (Slc25a20 or ENSG00000178537) or Slc25a29

4. C160CPT2 CoA + L-Palmitoylcarnitine --> Palmitoyl-CoA + L-Carnitine, EC 2.3.1.21
   CoA + L-Palmitoylcarnitine <=> L-Carnitine + Palmitoyl-CoA  (mitochondrion)
   Genes: (Cpt2 or ENSG00000157184) or Crat

5. PPA Pyrophosphate+H2O-->2Orthophosphate, EC 3.6.1.1
   H2O + Diphosphate => H + 2 Orthophosphate  (cytosol)
   Genes: Ppa1 or ENSG00000180817

6. PPAm Pyrophosphate+H2O-->2Orthophosphate, EC 3.6.1.1
   H2O + Diphosphate <=> H + 2 Orthophosphate  (mitochondrion)
   Genes: Ppa2 or ENSG00000138777

Genes: Acsl1, Acsl3, Acsl4, Acsbg1, Acsl6, Acsl5, Acsbg2, ENSG00000151726, ENSG00000123983, ENSG00000068366, ENSG00000103740, ENSG00000164398, ENSG00000197142, ENSG00000130377, Cpt1b, ENSG00000205560, Cpt1a, Cpt1c, Ppa1, ENSG00000180817, Slc25a20, ENSG00000178537, Slc25a29, Cpt2, ENSG00000157184, Crat, Ppa2, ENSG00000138777